SRR9222448.asm1 (Gibbons-Lab/2021_microbiome_course_data): Lipid Metabolism
Organism: an organism or community that the file does not name
6 reactions and 3 genes.
The model file names no subsystems; reactions are grouped by the subsystem or pathway that their identifiers have in BiGG, VMH, KEGG or MetaCyc, so a group may be only a fragment of its pathway.

1. Glycerate kinase (GLYCK_1)
   ATP + (R)-Glycerate -> 3-Phospho-D-glycerate + ADP + H+  (cytosol)
   Genes: k141_141_3

2. Glycerophosphodiester phosphodiesterase (Glycerophosphocholine) (GPDDA1_1)
   Sn-Glycero-3-phosphocholine + H2O -> Choline + Glycerol 3-phosphate + H+  (extracellular space)
   Genes: k141_72_28

3. Glycerophosphodiester phosphodiesterase (Glycerophosphoethanolamine) (GPDDA2_1)
   Glycerophosphoglycerol + H2O -> Glycerol 3-phosphate + Glycerol + H+  (extracellular space)
   Genes: k141_72_28

4. Glycerophosphodiester phosphodiesterase (Glycerophosphoserine) (GPDDA3_1)
   Glycerophosphoserine + H2O -> Glycerol 3-phosphate + H+ + L-Serine  (extracellular space)
   Genes: k141_72_28

5. Glycerophosphodiester phosphodiesterase (Glycerophosphoglycerol) (GPDDA4_1)
   Glycerophosphoglycerol [extracellular space] + H2O [cytosol] -> Glycerol 3-phosphate [cytosol] + Glycerol [cytosol] + H+ [cytosol]
   Genes: k141_72_28

6. NAD diphosphatase, peroxisomal (NADDPp_1)
   H2O + NAD+ <-> AMP + NMN + 2 H+  (cytosol)
   Genes: k141_141_46